One subsystem of Andres (Talon-Jost/SynCom), a genome-scale metabolic model of an organism or community that the file does not name: 4 reactions and 2 genes.

1. Anthranilate:CoA ligase (AMP-forming), EC 6.2.1.32
   ATP + CoA + Anthranilate => PPi + AMP + Anthranilyl-CoA  (cytosol)
   Genes: gnl_DSMZ_unitig_0_quiver_consensus_3622941_3621409
   KEGG R00982; MetaNetX MNXR106771

2. anthranilyl-CoA,NADH:oxygen oxidoreductase (de-aromatizing), EC 1.14.13.40
   2 H+ + O2 + 2 NADH + Anthranilyl-CoA => H2O + 2 NAD + 2-Amino-5-oxo-cyclohex-1-enecarboxy-CoA  (cytosol)
   Genes: gnl_DSMZ_unitig_0_quiver_consensus_1258120_1259172
   KEGG R03998; MetaNetX MNXR108578

3. anthranilyl-CoA,NADH:oxygen oxidoreductase (de-aromatizing), EC 1.14.13.40
   2 H+ + O2 + 2 NADPH + Anthranilyl-CoA => H2O + 2 NADP + 2-Amino-5-oxo-cyclohex-1-enecarboxy-CoA  (cytosol)
   Genes: gnl_DSMZ_unitig_0_quiver_consensus_1258120_1259172
   KEGG R03999; MetaNetX MNXR108579

4. N-Methylanthranilate:CoA ligase (AMP-forming), EC 6.2.1.32
   ATP + CoA + N-Methylanthranilate => PPi + AMP + N-Methylanthraniloyl-CoA  (cytosol)
   Genes: gnl_DSMZ_unitig_0_quiver_consensus_3622941_3621409
   KEGG R07416; MetaNetX MNXR111059

Genes: gnl_DSMZ_unitig_0_quiver_consensus_3622941_3621409, gnl_DSMZ_unitig_0_quiver_consensus_1258120_1259172

Subsystem: anthranilate degradation II (aerobic)